One subsystem of AGORA2 Clostridium clostridioforme 90A8, a genome-scale metabolic model of Clostridium clostridioforme 90A8, version 2.01: 4 reactions and 9 genes.

1. Oxaloacetate Decarboxylase, EC 1.1.1.38, 1.1.1.40, 4.1.1.-, 4.1.1.3
   H+ + Oxaloacetate -> CO2 + Pyruvate  (cytosol)
   Genes: HMPREF1090_RS00095 or (HMPREF1090_RS17455 or HMPREF1090_RS00090)

2. ATP:(R)-Glycerate 3-Phosphotransferase Ec:2.7.1.31
   ATP + D-glycerate -> 3-Phospho-D-glycerate + ADP + H+  (cytosol)
   Genes: (HMPREF1090_RS01095 or WP_002586035.1 or WP_002586067.1 or HMPREF1090_RS00915) or HMPREF1090_RS25780

3. Isocitrate:NADP+ Oxidoreductase (Decarboxylating) Ec:1.1.1.42
   Isocitrate + NADP+ <-> oxalatosuccinate(3-) + H+ + NADPH  (cytosol)
   Genes: HMPREF1090_RS14950

4. Oxalosuccinate:NADP+ Oxidoreductase (Decarboxylating) Ec:1.1.1.42
   oxalatosuccinate(3-) + H+ -> 2-Oxoglutarate + CO2  (cytosol)
   Genes: HMPREF1090_RS14950

Genes: HMPREF1090_RS00095, HMPREF1090_RS17455, HMPREF1090_RS00090, HMPREF1090_RS14950, HMPREF1090_RS01095, WP_002586035.1, WP_002586067.1, HMPREF1090_RS00915, HMPREF1090_RS25780

Subsystem: Unassigned